AGORA2 Klebsiella pneumoniae UHKPC 52: Pyrimidine catabolism
Organism: Klebsiella pneumoniae UHKPC 52
18 reactions and 26 genes.
Reactions are grouped by the subsystem they have in other AGORA2 strains.

1. ATP:2-deoxy-5-hydroxymethylcytidine-5-diphosphate phosphotransferase
   2-Deoxy-5-hydroxymethylcytidine-5-diphosphate + ATP <-> 2-Deoxy-5-hydroxymethylcytidine-5-triphosphate + ADP  (cytoplasm)
   Genes: WP_004144312.1

2. Cytosine Deaminase, EC 3.5.4.1
   cytosine + H2O + H+ -> Ammonium + uracil  (cytoplasm)
   Genes: Y974_RS21055 or Y974_RS12350 or WP_002920241.1 or Y974_RS03295 or WP_002894156.1 or WP_002912441.1

3. Pyrimidine-Nucleoside Phosphorylase (Uracil), EC 2.4.2.2, 2.4.2.3
   phosphate + Uridine <-> alpha-D-Ribose 1-phosphate + uracil  (cytoplasm)
   Genes: WP_002883419.1 or Y974_RS09505

4. dCTP aminohydrolase (dUMP-forming)
   dCTP + 2 H2O -> dUMP + Ammonium + Diphosphate  (cytoplasm)
   Genes: Y974_RS18270 or WP_002912869.1

5. 5-Nucleotidase (dUMP), EC 3.1.3.5, 3.1.3.89
   dUMP + H2O -> Deoxyuridine + phosphate  (cytoplasm)
   Genes: Y974_RS09960 or Y974_RS04515 or Y974_RS15810

6. Dihydropyrimidinase (5, 6-Dihydrouracil), EC 3.5.2.2
   5,6-dihydrouracil + H2O -> N-carbamoyl-beta-alaninate + H+  (cytoplasm)
   Genes: Y974_RS23215 or Y974_RS18090 or Y974_RS00170

7. B-Ureidopropionase, EC 3.5.1.6
   N-carbamoyl-beta-alaninate + H2O + 2 H+ -> beta-alanine + CO2 + Ammonium  (cytoplasm)
   Genes: Y974_RS01495

8. Dihydropyrimidinase (Dihydrothymine), EC 3.5.2.2
   5,6-dihydrothymine + H2O -> 3-Ureidoisobutyrate + H+  (cytoplasm)
   Genes: Y974_RS18090 or Y974_RS00170 or Y974_RS23215

9. Beta-Ureidopropionase (D-3-Amino-Isobutanoate Forming)
   3-Ureidoisobutyrate + H2O + 2 H+ -> D-3-Amino-isobutanoate + CO2 + Ammonium  (cytoplasm)
   Genes: Y974_RS01495

10. DUTP Diphosphatase, EC 3.6.1.-, 3.6.1.23, 3.6.1.9
   dUTP + H2O -> dUMP + H+ + Diphosphate  (cytoplasm)
   Genes: Y974_RS11185 or WP_004145270.1 or WP_004141974.1 or Y974_RS13850 or WP_004144532.1

11. 5-Methylcytosine aminohydrolase, EC 3.5.4.1
   5-Methylcytosine + H2O + H+ -> Ammonium + Thymine  (cytoplasm)
   Genes: WP_002920241.1 or Y974_RS21055 or Y974_RS12350 or WP_002894156.1 or Y974_RS03295 or WP_002912441.1

12. Thymidine Phosphorylase, EC 2.4.2.2, 2.4.2.4
   phosphate + Thymidine <-> 2-Deoxy-D-ribose 1-phosphate + Thymine  (cytoplasm)
   Genes: WP_002887787.1 or Y974_RS06945

13. 5-Nucleotidase (UMP), EC 3.1.3.5
   H2O + UMP -> phosphate + Uridine  (cytoplasm)
   Genes: Y974_RS09960 or Y974_RS04515

14. 5-Nucleotidase (dCMP), EC 3.1.3.5, 3.1.3.89
   dCMP + H2O -> Deoxycytidine + phosphate  (cytoplasm)
   Genes: Y974_RS04515 or Y974_RS09960

15. Deoxycytidine Deaminase, EC 3.5.4.5
   Deoxycytidine + H2O + H+ -> Deoxyuridine + Ammonium  (cytoplasm)
   Genes: WP_002912869.1 or Y974_RS18270 or Y974_RS04400

16. 5-Nucleotidase (CMP), EC 3.1.3.5, 3.1.3.91
   CMP + H2O -> Cytidine + phosphate  (cytoplasm)
   Genes: Y974_RS04515 or Y974_RS09960

17. Cytidine Deaminase, EC 3.5.4.5
   Cytidine + H2O + H+ -> Ammonium + Uridine  (cytoplasm)
   Genes: WP_002912869.1 or Y974_RS18270 or Y974_RS04400

18. 5-Nucleotidase (dTMP), EC 3.1.3.35, 3.1.3.5, 3.1.3.89
   dTMP + H2O -> phosphate + Thymidine  (cytoplasm)
   Genes: Y974_RS04515 or Y974_RS09960

Genes: WP_004144312.1, Y974_RS01495, Y974_RS21055, Y974_RS12350, WP_002920241.1, Y974_RS03295, WP_002894156.1, WP_002912441.1, WP_002912869.1, Y974_RS18270, Y974_RS04400, Y974_RS23215, Y974_RS18090, Y974_RS00170, Y974_RS11185, WP_004145270.1, WP_004141974.1, Y974_RS13850, WP_004144532.1, Y974_RS09960, Y974_RS04515, Y974_RS15810, WP_002883419.1, Y974_RS09505, WP_002887787.1, Y974_RS06945